Vitamin B2 metabolism in Escherichia coli PA4
Subsystem of AGORA2 Escherichia coli PA4, a genome-scale metabolic model of Escherichia coli PA4, version 2.01. It holds 14 reactions and 13 genes.

1. 3,4-Dihydroxy-2-butanone-4-phosphate synthase (DB4PS), EC 4.1.99.12
   D-ribulose 5-phosphate(2-) -> 3,4-dihydroxy-2-butanone 4-phosphate + Formate + H+  (cytosol)
   Genes: 1005489.3.3988_6.peg
   MetaNetX MNXR26412

2. riboflavin synthase (RBFSa), EC 2.5.1.9
   4-(1-D-Ribitylamino)-5-aminouracil + 3,4-dihydroxy-2-butanone 4-phosphate -> 6,7-Dimethyl-8-(1-D-ribityl)lumazine + 2 H2O + phosphate  (cytosol)
   Genes: 1005489.3.611_8.peg
   MetaNetX MNXR82301

3. riboflavin synthase (RBFSb), EC 2.5.1.9
   2 6,7-Dimethyl-8-(1-D-ribityl)lumazine -> 4-(1-D-Ribitylamino)-5-aminouracil + Riboflavin  (cytosol)
   Genes: 1005489.3.2356_10.peg
   MetaNetX MNXR84099

4. Riboflavin Kinase (RBFK), EC 2.7.1.26
   ATP + Riboflavin -> ADP + FMN + H+  (cytosol)
   Genes: 1005489.3.152_19_17.peg
   KEGG R00549; MetaNetX MNXR103429

5. FMN Adenylyltransferase (FMNAT), EC 2.7.7.2
   ATP + FMN + H+ -> FAD + Diphosphate  (cytosol)
   Genes: 1005489.3.152_19_17.peg
   Rhea 17240; KEGG R00161; MetaNetX MNXR95501

6. FMN reductase (FMNRx), EC 1.5.1.29
   FMN + H+ + NADH -> Reduced FMN + NAD+  (cytosol)
   Genes: BC47_RS20070
   MetaNetX MNXR69003

7. diaminohydroxyphosphoribosylaminopryrimidine deaminase (25drapp) (DHPPDA2), EC 3.5.4.26
   2,5-Diamino-6-(ribosylamino)-4-(3H)-pyrimidinone 5-phosphate + H2O + H+ -> 5-Amino-6-(5-phosphoribosylamino)uracil + Ammonium  (cytosol)
   Genes: 1005489.3.610_2_5.peg

8. 5-amino-6-(5-phosphoribosylamino)uracil reductase (APRAUR), EC 1.1.1.193
   5-Amino-6-(5-phosphoribosylamino)uracil + H+ + NADPH -> 5-Amino-6-(5-phosphoribitylamino)uracil + NADP+  (cytosol)
   Genes: 1005489.3.610_2_5.peg
   MetaNetX MNXR745

9. pyrimidine phosphatase (PMDPHT), EC 3.1.3.-
   5-Amino-6-(5-phosphoribitylamino)uracil + H2O -> 4-(1-D-Ribitylamino)-5-aminouracil + phosphate  (cytosol)
   MetaNetX MNXR4352

10. Ferroxidase (FERO), EC 1.16.3.1
   4 Fe2+ + 4 H+ + O2 -> 4 Fe3+ + 2 H2O  (cytosol)
   Genes: BC47_RS20705
   MetaNetX MNXR2250

11. GTP cyclohydrolase II (GTPCII), EC 3.5.4.25
   GTP + 3 H2O -> 2,5-Diamino-6-hydroxy-4-(5-phosphoribosylamino)-pyrimidine + Formate + 2 H+ + Diphosphate  (cytosol)
   Genes: 1005489.3.1917.peg
   MetaNetX MNXR2835

12. diaminohydroxyphosphoribosylaminopyrimidine deaminase (DHPPDA), EC 3.5.4.26
   2,5-Diamino-6-hydroxy-4-(5-phosphoribosylamino)-pyrimidine + H2O + H+ -> 5-Amino-6-(5-phosphoribosylamino)uracil + Ammonium  (cytosol)
   Genes: BC47_RS22815 and BC47_RS22815
   MetaNetX MNXR82287

13. GTP diphosphokinase (GTPDPK), EC 2.7.6.5
   ATP + GTP -> AMP + Guanosine 3-diphosphate 5-triphosphate + H+  (cytosol)
   Genes: BC47_RS08505 or BC47_RS04195
   MetaNetX MNXR69192

14. 5-Nucleotidase (dTMP) (NTD5_a), EC 3.1.3.35, 3.1.3.5, 3.1.3.89
   H2O + NMN -> phosphate + N-Ribosylnicotinamide  (cytosol)
   Genes: BC47_RS22480 or BC47_RS01800
   MetaNetX MNXR15016